One subsystem of EMBL GEMs Bacillus megaterium NBRC 15308 ATCC 14581, a genome-scale metabolic model of Bacillus megaterium NBRC 15308 ATCC 14581: 19 reactions and 10 genes.
The model file names no subsystems; reactions are grouped by the subsystem or pathway that their identifiers have in BiGG, VMH, KEGG or MetaCyc, so a group may be only a fragment of its pathway.

reaction | equation | compartment | EC | gene rule | PMID
Murein L,D-endopeptidase (murein5px3p) (periplasm) | H2O + Two disacharide linked murein units, pentapeptide corsslinked tripeptide (A2pm->A2pm) (middle of chain) => Two linked disacharide pentapeptide and tripeptide murein units (uncrosslinked, middle of chain) | periplasm | - | sppA or EQG57_RS22590 or EQG57_RS21475 | -
Murein lytic transglycosylase (murein4p4p) (periplasm) | Two linked disacharide tetrapeptide murein units (uncrosslinked, middle of chain) => 2 N-Acetyl-D-glucosamine(anhydrous)N-Acetylmuramyl-tetrapeptide | periplasm | - | EQG57_RS26780 or EQG57_RS03710 | -
GlcNAc-anhMurNAc tetrapeptide transport in via proton symport (periplasm) | N-Acetyl-D-glucosamine(anhydrous)N-Acetylmuramyl-tetrapeptide [periplasm] + H+ [periplasm] => N-Acetyl-D-glucosamine(anhydrous)N-Acetylmuramyl-tetrapeptide [cytosol] + H+ [cytosol] | several | - | - | -
N-Acetyl-D-glucosamine(anhydrous)N-Acetylmuramyl-tetrapeptide amidase | N-Acetyl-D-glucosamine(anhydrous)N-Acetylmuramyl-tetrapeptide + H2O => L-alanine-D-glutamate-meso-2,6-diaminoheptanedioate-D-alanine + N-Acetyl-D-glucosamine(anhydrous)N-Acetylmuramic acid | cytosol | - | EQG57_RS05235 | -
Tetrapeptide L,D-carboxypeptidase | L-alanine-D-glutamate-meso-2,6-diaminoheptanedioate-D-alanine + H2O => L-alanine-D-glutamate-meso-2,6-diaminoheptanedioate + D-Alanine | cytosol | - | EQG57_RS07480 | -
L-alanyl-gamma-D-glutamyl-meso-diaminopimelate hydrolase | L-alanine-D-glutamate-meso-2,6-diaminoheptanedioate + H2O => Meso-2,6-Diaminoheptanedioate + L-alanine-D-glutamate | cytosol | - | - | -
L-alanyl-gamma-glutamate epimerase | L-alanine-D-glutamate <=> L-alanine-L-glutamate | cytosol | 5.1.1.20 | EQG57_RS02430 | -
L-alanyl-gamma-L-glutamate peptidase | L-alanine-L-glutamate + H2O => L-Alanine + L-Glutamate | cytosol | 3.4.13.18 | EQG57_RS12050 | -
UDP-N-acetylmuramate:L-alanyl-gamma-D-glutamyl-meso-diaminopimelate ligase | L-alanine-D-glutamate-meso-2,6-diaminoheptanedioate + ATP + UDP-N-acetylmuramate => ADP + H+ + Phosphate + UDP-N-acetylmuramoyl-L-alanyl-D-gamma-glutamyl-meso-2,6-diaminopimelate | cytosol | - | - | -
N-Acetyl-D-glucosamine(anhydrous)N-Acetylmuramyl beta -1,4-N-acetylglucosaminidase | N-Acetyl-D-glucosamine(anhydrous)N-Acetylmuramic acid + H2O => N-Acetyl-D-glucosamine + 1,6-anhydrous-N-Acetylmuramate | cytosol | - | - | -
N-acetylglucosamine kinase | N-Acetyl-D-glucosamine + ATP => N-Acetyl-D-glucosamine 6-phosphate + ADP + H+ | cytosol | 2.7.1.59 | - | -
1,6-anhydrous-N-Acetylmuramate kinase | 1,6-anhydrous-N-Acetylmuramate + ATP + H2O => N-acetylmuramate 6-phosphate + ADP + H+ | cytosol | - | anmK | -
N-Acetyl-D-glucosamine(anhydrous)N-Acetylmuramyl-tetrapeptide L,D-carboxypeptidase | N-Acetyl-D-glucosamine(anhydrous)N-Acetylmuramyl-tetrapeptide + H2O => D-Alanine + N-Acetyl-D-glucosamine(anhydrous)N-Acetylmuramyl-tripeptide | cytosol | - | EQG57_RS07480 | -
N-Acetyl-D-glucosamine(anhydrous)N-Acetylmuramyl-tripeptide amidase | N-Acetyl-D-glucosamine(anhydrous)N-Acetylmuramyl-tripeptide + H2O => L-alanine-D-glutamate-meso-2,6-diaminoheptanedioate + N-Acetyl-D-glucosamine(anhydrous)N-Acetylmuramic acid | cytosol | - | EQG57_RS05235 | -
N-Acetyl-D-glucosamine(anhydrous)N-Acetylmuramyl-tetrapeptide beta -1,4-N-acetylglucosaminidase | N-Acetyl-D-glucosamine(anhydrous)N-Acetylmuramyl-tetrapeptide + H2O => N-Acetyl-D-glucosamine + 1,6-anhydrous-N-Acetylmuramyl-tetrapeptide | cytosol | - | - | -
Anhydrous-N-Acetylmuramyl-tetrapeptide L,D-carboxypeptidase | 1,6-anhydrous-N-Acetylmuramyl-tetrapeptide + H2O => D-Alanine + 1,6-anhydrous-N-Acetylmuramyl-tripeptide | cytosol | - | EQG57_RS07480 | -
Anhydrous-N-Acetylmuramyl-tripeptide amidase | 1,6-anhydrous-N-Acetylmuramyl-tripeptide + H2O => L-alanine-D-glutamate-meso-2,6-diaminoheptanedioate + 1,6-anhydrous-N-Acetylmuramate | cytosol | - | EQG57_RS05235 | -
Murein lytic transglycosylase (murein4p3p) (periplasm) | Two linked disacharide tetrapeptide and tripeptide murein units (uncrosslinked, middle of chain) => N-Acetyl-D-glucosamine(anhydrous)N-Acetylmuramyl-tripeptide + N-Acetyl-D-glucosamine(anhydrous)N-Acetylmuramyl-tetrapeptide | periplasm | - | EQG57_RS26780 or EQG57_RS03710 | -
GlcNAc-anhMurNAc tripeptide transport in via proton symport (periplasm) | N-Acetyl-D-glucosamine(anhydrous)N-Acetylmuramyl-tripeptide [periplasm] + H+ [periplasm] => N-Acetyl-D-glucosamine(anhydrous)N-Acetylmuramyl-tripeptide [cytosol] + H+ [cytosol] | several | - | - | -

Subsystem: Murein Recycling